A KEGG organism pathway
Organism: Gordonia sp. YC-JH1 (Prokaryotes > Bacteria > Actinomycetota > Gordonia)
The steps and any description are KEGG's general ones. This genome's genes are matched to them by orthology.

[Reaction sequence 1]
1. Acetyl-CoA <=> Acetyl phosphate. Acetyl-CoA + Orthophosphate <=> CoA + Acetyl phosphate (R00230, EC 2.3.1.8). Catalysed by phosphate acetyltransferase: CXX93_01070.
2. Acetyl phosphate <=> Acetate. ATP + Acetate <=> ADP + Acetyl phosphate (R00315, EC 2.7.2.1). Catalysed by acetate kinase: CXX93_01065.

[Reaction sequence 2 (genes listed for only part of it)]
1. Acetyl-CoA => Pyruvate. Reaction R01196 or R10866. No gene is listed for this step.
2. Pyruvate => Phosphoenolpyruvate. Reaction R00199 or R00206. No gene is listed for this step.
3. Phosphoenolpyruvate => Oxaloacetate. Orthophosphate + Oxaloacetate <=> H2O + Phosphoenolpyruvate + CO2 (R00345, EC 4.1.1.31). Catalysed by phosphoenolpyruvate carboxylase: CXX93_12935.
* Alternative to steps 2-3: Pyruvate => Oxaloacetate. ATP + Pyruvate + HCO3- <=> ADP + Orthophosphate + Oxaloacetate (R00344, EC 6.4.1.1). Catalysed by pyruvate carboxylase: CXX93_11280, CXX93_15850.
4. Oxaloacetate => (S)-Malate. Reaction R00342. No gene is listed for this step.
5. (S)-Malate <=> Fumarate. (S)-Malate <=> Fumarate + H2O (R01082, EC 4.2.1.2). Catalysed by fumarate hydratase, class I: CXX93_16895; fumarate hydratase, class II: aspA (CXX93_16900).
6. Fumarate <=> Succinate. Quinone + Succinate <=> Hydroquinone + Fumarate (R02164, EC 1.3.5.1). Catalysed by succinate dehydrogenase flavoprotein subunit: CXX93_16115; succinate dehydrogenase iron-sulfur subunit: CXX93_16120; succinate dehydrogenase cytochrome b subunit: sdhC (CXX93_16105); succinate dehydrogenase membrane anchor subunit: CXX93_16110.
7. Succinate => Succinyl-CoA. ATP + Succinate + CoA <=> ADP + Orthophosphate + Succinyl-CoA (R00405, EC 6.2.1.5). Catalysed by succinyl-CoA synthetase alpha subunit: CXX93_17975; succinyl-CoA synthetase beta subunit: CXX93_17980.
8. Succinyl-CoA => 2-Oxoglutarate. Reaction R01197. No gene is listed for this step.
9. 2-Oxoglutarate => Isocitrate. Isocitrate + NADP+ <=> 2-Oxoglutarate + CO2 + NADPH + H+ (R00267, EC 1.1.1.42). Catalysed by isocitrate dehydrogenase: CXX93_14875, CXX93_16160.
10. Isocitrate => cis-Aconitate. Isocitrate <=> cis-Aconitate + H2O (R01900, EC 4.2.1.3). Catalysed by aconitate hydratase A / 2-methylisocitrate dehydratase: acnA (CXX93_12735).
11. cis-Aconitate => Citrate. Citrate <=> cis-Aconitate + H2O (R01325, EC 4.2.1.3). Catalysed by aconitate hydratase A / 2-methylisocitrate dehydratase: acnA.
12. Citrate => (3S)-Citryl-CoA. Reaction R01322. No gene is listed for this step.
13. (3S)-Citryl-CoA => Oxaloacetate + Acetyl-CoA. Reaction R00354. No gene is listed for this step.

[Further reactions]
* Acetyl-CoA => Malonyl-CoA. ATP + Acetyl-CoA + HCO3- <=> ADP + Orthophosphate + Malonyl-CoA (R00742, EC 6.4.1.2). Catalysed by acetyl-CoA carboxylase biotin carboxyl carrier protein: CXX93_07620.
* (S)-Methylmalonyl-CoA => (R)-Methylmalonyl-CoA. (R)-Methylmalonyl-CoA <=> (S)-Methylmalonyl-CoA (R02765, EC 5.1.99.1). Catalysed by methylmalonyl-CoA/ethylmalonyl-CoA epimerase: mce (CXX93_15305).
* (R)-Methylmalonyl-CoA <=> Succinyl-CoA (R00833, EC 5.4.99.2). Catalysed by methylmalonyl-CoA mutase: CXX93_12660, CXX93_12665.
* 2-Methylfumaryl-CoA <=> 3-Methylfumaryl-CoA (R09283, EC 5.4.1.3). Catalysed by 2-methylfumaryl-CoA isomerase: CXX93_03660.
* 3-Methylfumaryl-CoA => (3S)-Citramalyl-CoA. 3-Methylfumaryl-CoA + H2O <=> (3S)-Citramalyl-CoA (R09282, EC 4.2.1.153). Catalysed by 3-methylfumaryl-CoA hydratase: CXX93_03630.
* Acetoacetyl-CoA => Acetyl-CoA. 2 Acetyl-CoA <=> CoA + Acetoacetyl-CoA (R00238, EC 2.3.1.9). Catalysed by acetyl-CoA C-acetyltransferase: CXX93_00515, CXX93_00975, CXX93_01165, CXX93_01360, CXX93_03620, CXX93_04010, CXX93_08325, CXX93_15010, CXX93_15300, CXX93_16735.
* 10-Formyltetrahydrofolate => 5,10-Methenyltetrahydrofolate. 5,10-Methenyltetrahydrofolate + H2O <=> 10-Formyltetrahydrofolate + H+ (R01655, EC 3.5.4.9). Catalysed by methylenetetrahydrofolate dehydrogenase (NADP+) / methenyltetrahydrofolate cyclohydrolase: CXX93_16185.
* 5,10-Methenyltetrahydrofolate => 5,10-Methylenetetrahydrofolate. 5,10-Methylenetetrahydrofolate + NADP+ <=> 5,10-Methenyltetrahydrofolate + NADPH (R01220, EC 1.5.1.5). Catalysed by methylenetetrahydrofolate dehydrogenase (NADP+) / methenyltetrahydrofolate cyclohydrolase: CXX93_16185.
* 5,10-Methylenetetrahydrofolate => 5-Methyltetrahydrofolate. 5-Methyltetrahydrofolate + NAD+ <=> 5,10-Methylenetetrahydrofolate + NADH + H+ (R07168, EC 1.5.1.54). Catalysed by methylenetetrahydrofolate reductase (NADH): CXX93_10800.
* Acetate => Acetyl-CoA. ATP + Acetate + CoA <=> AMP + Diphosphate + Acetyl-CoA (R00235, EC 6.2.1.1). Catalysed by acetyl-CoA synthetase: acs (CXX93_04495), CXX93_05930.

Name of this pathway: Carbon fixation pathways in prokaryotes - Gordonia sp. YC-JH1
KEGG pathway goc00720
Class: Metabolism > Energy metabolism

[Modules complete in this genome]
* Phosphate acetyltransferase-acetate kinase pathway, acetyl-CoA => acetate (M00579)
